3-chlorocatechol degradation I (ortho) in an organism or community that the file does not name
Subsystem of Coprosoma_intestinipullorum_corn_gapFilled_adapted (ParkinsonLab/Chicken_microbiome), a genome-scale metabolic model of an organism or community that the file does not name. It holds 3 reactions and 1 gene.

reaction | equation | compartment | EC | gene rule | PMID
3-oxoadipate:NAD+ oxidoreductase | H+ + NADH + Maleylacetate => NAD + 3-Oxoadipate | cytosol | 1.3.1.32 | k141_269_15434_16861 | -
3-oxoadipate:NADP+ oxidoreductase | H+ + NADPH + Maleylacetate => NADP + 3-Oxoadipate | cytosol | 1.3.1.32 | k141_269_15434_16861 | -
maleylacetate reductase | H+ + NADH + 5-Methylmaleylacetate => NAD + 2-Methyl-3-oxoadipate | cytosol | 1.3.1.32 | k141_269_15434_16861 | -